# Degradation of aromatic compounds - Mycolicibacterium insubricum
KEGG pathway mij01220
Organism: Mycolicibacterium insubricum (Prokaryotes > Bacteria > Actinomycetota > Mycolicibacterium)
The steps and any description are KEGG's general ones. This genome's genes are matched to them by orthology.
Class: Pathway map

Microorganisms are known to be capable of degrading diverse chemical substances including man-made chemicals in the environment that are mostly aromatic compounds. This diagram illustrates combination patterns of reaction modules for biodegradation of aromatic compounds, consisting of three main types of ring dihydroxylation modules, followed by meta- or ortho-cleavage modules, together with an optional preprocessing module for converting methyl group to carboxyl group on the aromatic ring.

Trans-cinnamate degradation, trans-cinnamate => acetyl-CoA (module M00545, complete in this genome)
1. trans-Cinnamate => cis-3-(3-Carboxyethenyl)-3,5-cyclohexadiene-1,2-diol. trans-Cinnamate + Oxygen + NADH + H+ <=> cis-3-(3-Carboxyethenyl)-3,5-cyclohexadiene-1,2-diol + NAD+ (R06783, EC 1.14.12.19). Catalysed by 3-phenylpropionate/trans-cinnamate dioxygenase ferredoxin reductase component: MINS_02200, MINS_28990.
2. cis-3-(3-Carboxyethenyl)-3,5-cyclohexadiene-1,2-diol => trans-2,3-Dihydroxycinnamate. Reaction R06785. No gene is listed for this step.
3. From the substrate of step 1: trans-Cinnamate => trans-3-Hydroxycinnamate. Reaction R06781. No gene is listed for this step.
4. trans-3-Hydroxycinnamate => trans-2,3-Dihydroxycinnamate. trans-3-Hydroxycinnamate + Oxygen + NADH + H+ <=> trans-2,3-Dihydroxycinnamate + H2O + NAD+ (R06787, EC 1.14.13.127). Catalysed by 3-(3-hydroxy-phenyl)propionate hydroxylase: mhpA (MINS_35300).
5. trans-2,3-Dihydroxycinnamate => 2-Hydroxy-6-ketononatrienedioate. trans-2,3-Dihydroxycinnamate + Oxygen <=> 2-Hydroxy-6-ketononatrienedioate (R06788, EC 1.13.11.16). Catalysed by 2,3-dihydroxyphenylpropionate 1,2-dioxygenase: mhpB (MINS_35290).
6. 2-Hydroxy-6-ketononatrienedioate => 2-Hydroxy-2,4-pentadienoate. 2-Hydroxy-6-ketononatrienedioate + H2O <=> 2-Hydroxy-2,4-pentadienoate + Fumarate (R06789, EC 3.7.1.14). Catalysed by 2-hydroxy-6-oxonona-2,4-dienedioate hydrolase: MINS_35310, MINS_35700.
7. 2-Hydroxy-2,4-pentadienoate => 4-Hydroxy-2-oxopentanoate. 2-Hydroxy-2,4-pentadienoate + H2O <=> 4-Hydroxy-2-oxopentanoate (R02601, EC 4.2.1.80). Catalysed by 2-keto-4-pentenoate hydratase: MINS_00200, MINS_43280.
8. 4-Hydroxy-2-oxopentanoate => Acetaldehyde. Acetaldehyde + Pyruvate <=> 4-Hydroxy-2-oxopentanoate (R00750, EC 4.1.3.39). Catalysed by 4-hydroxy 2-oxovalerate aldolase: bphI-2_1 (MINS_00180), bphI-2_2 (MINS_43250).
9. Acetaldehyde => Acetyl-CoA. Acetaldehyde + CoA + NAD+ <=> Acetyl-CoA + NADH + H+ (R00228, EC 1.2.1.10). Catalysed by acetaldehyde dehydrogenase: mhpF (MINS_00190), MINS_43260.

Further reactions
  2-Hydroxycyclohexane-1-carbonyl-CoA => 2-Oxocyclohexane-1-carbonyl-CoA. 2-Hydroxycyclohexane-1-carbonyl-CoA + NAD+ <=> 2-Oxocyclohexane-1-carbonyl-CoA + NADH + H+ (R05582, EC 1.1.1.-). Catalysed by 2-hydroxycyclohexanecarboxyl-CoA dehydrogenase: MINS_07030, fabG_3 (MINS_18160).
  Succinate + 2-Hydroxy-2,4-pentadienoate => 2-Hydroxy-6-oxonona-2,4-diene-1,9-dioate. 2-Hydroxy-2,4-pentadienoate + Succinate <=> 2-Hydroxy-6-oxonona-2,4-diene-1,9-dioate + H2O (R02603, EC 3.7.1.14). Catalysed by 2-hydroxy-6-oxonona-2,4-dienedioate hydrolase: MINS_35310, MINS_35700.
  2-Carboxy-2,5-dihydro-5-oxofuran-2-acetate => 2-Oxo-2,3-dihydrofuran-5-acetate. 2-Carboxy-2,5-dihydro-5-oxofuran-2-acetate <=> 2-Oxo-2,3-dihydrofuran-5-acetate + CO2 (R03470, EC 4.1.1.44). Catalysed by 4-carboxymuconolactone decarboxylase: MINS_01550, MINS_01580, pcaC_2 (MINS_26850), MINS_34960, MINS_35930, pcaC_3 (MINS_42490).
  Cyclohexanone => epsilon-Caprolactone. Cyclohexanone + Oxygen + NADPH + H+ <=> epsilon-Caprolactone + NADP+ + H2O (R02231, EC 1.14.13.22). Catalysed by cyclohexanone monooxygenase: MINS_06910.
  3,4-Dihydroxy-9,10-secoandrosta-1,3,5(10)-triene-9,17-dione => 3-Hydroxy-5,9,17-trioxo-4,5:9,10-disecoandrosta-1(10),2-dien-4-oate. 3,4-Dihydroxy-9,10-secoandrosta-1,3,5(10)-triene-9,17-dione + Oxygen <=> 3-Hydroxy-5,9,17-trioxo-4,5:9,10-disecoandrosta-1(10),2-dien-4-oate (R04597, EC 1.13.11.25). Catalysed by 3,4-dihydroxy-9,10-secoandrosta-1,3,5(10)-triene-9,17-dione 4,5-dioxygenase: MINS_00690.
  3-Hydroxy-5,9,17-trioxo-4,5:9,10-disecoandrosta-1(10),2-dien-4-oate => 3-[(3aS,4S,7aS)-7a-Methyl-1,5-dioxo-octahydro-1H-inden-4-yl]propanoate. 3-Hydroxy-5,9,17-trioxo-4,5:9,10-disecoandrosta-1(10),2-dien-4-oate + H2O <=> 3-[(3aS,4S,7aS)-7a-Methyl-1,5-dioxo-octahydro-1H-inden-4-yl]propanoate + (2Z,4Z)-2-Hydroxyhexa-2,4-dienoate (R09883, EC 3.7.1.17). Catalysed by 4,5:9,10-diseco-3-hydroxy-5,9,17-trioxoandrosta-1(10),2-diene-4-oate hydrolase: MINS_00700.
  2,4-Dichlorophenol => 3,5-Dichlorocatechol. 2,4-Dichlorophenol + Oxygen + NADPH + H+ <=> 3,5-Dichlorocatechol + NADP+ + H2O (R03997, EC 1.14.13.20). Catalysed by 2,4-dichlorophenol 6-monooxygenase: MINS_17270.
  4-Chlorophenol => 4-Chlorocatechol. 4-Chlorophenol + Oxygen + NADPH + H+ <=> 4-Chlorocatechol + NADP+ + H2O (R05441, EC 1.14.13.20). Catalysed by 2,4-dichlorophenol 6-monooxygenase: MINS_17270.
  3-(3-Hydroxyphenyl)propanoic acid => 3-(2,3-Dihydroxyphenyl)propanoate. 3-(3-Hydroxyphenyl)propanoic acid + Oxygen + NADH + H+ <=> 3-(2,3-Dihydroxyphenyl)propanoate + H2O + NAD+ (R06786, EC 1.14.13.127). Catalysed by 3-(3-hydroxy-phenyl)propionate hydroxylase: mhpA.
  3-(2,3-Dihydroxyphenyl)propanoate => 2-Hydroxy-6-oxonona-2,4-diene-1,9-dioate. 3-(2,3-Dihydroxyphenyl)propanoate + Oxygen <=> 2-Hydroxy-6-oxonona-2,4-diene-1,9-dioate (R04376, EC 1.13.11.16). Catalysed by 2,3-dihydroxyphenylpropionate 1,2-dioxygenase: mhpB.
  Phenylpropanoate => cis-3-(Carboxy-ethyl)-3,5-cyclo-hexadiene-1,2-diol. Phenylpropanoate + Oxygen + NADH + H+ <=> cis-3-(Carboxy-ethyl)-3,5-cyclo-hexadiene-1,2-diol + NAD+ (R06782, EC 1.14.12.19). Catalysed by 3-phenylpropionate/trans-cinnamate dioxygenase ferredoxin reductase component: MINS_02200, MINS_28990.
  1-Hydroxymethylnaphthalene => 1-Naphthaldehyde. 1-Hydroxymethylnaphthalene + NAD+ <=> 1-Naphthaldehyde + NADH + H+ (R06917, EC 1.1.1.1). Catalysed by S-(hydroxymethyl)glutathione dehydrogenase / alcohol dehydrogenase: MINS_26960, MINS_42590; alcohol dehydrogenase, propanol-preferring: adhA (MINS_28050).
  (2-Naphthyl)methanol => 2-Naphthaldehyde. (2-Naphthyl)methanol + NAD+ <=> 2-Naphthaldehyde + NADH + H+ (R06927, EC 1.1.1.1). Catalysed by S-(hydroxymethyl)glutathione dehydrogenase / alcohol dehydrogenase: MINS_26960, MINS_42590; alcohol dehydrogenase, propanol-preferring: adhA.

Modules complete in this genome
  Trans-cinnamate degradation, trans-cinnamate => acetyl-CoA (M00545)
